One subsystem of KBase model GCF_000217635.1, a genome-scale metabolic model of Buchnera aphidicola (Cinara tujafilina): 7 reactions.
The model file names no subsystems; reactions are grouped by the subsystem or pathway that their identifiers have in BiGG, VMH, KEGG or MetaCyc, so a group may be only a fragment of its pathway.

reaction | equation | compartment | EC | gene rule | PMID
NADP+ 2'-phosphohydrolase | NAD + Phosphate => H2O + NADP | cytosol | 3.1.3.-, 3.1.3.2 | - | -
glycerone phosphate:iminosuccinate alkyltransferase (cyclizing) | Glycerone-phosphate + Iminoaspartate => 2 H2O + Phosphate + Quinolinate | cytosol | 2.5.1.72 | - | -
Nicotinate-nucleotide:pyrophosphate phosphoribosyltransferase (carboxylating) | H+ + PRPP + Quinolinate => CO2 + PPi + Nicotinate ribonucleotide | cytosol | 2.4.2.19 | - | -
Nicotinamide-D-ribonucleotide amidohydrolase | NH3 + Nicotinate ribonucleotide => H2O + Nicotinamide ribonucleotide | cytosol | 3.5.1.42 | - | -
ATP:nicotinamide-nucleotide adenylyltransferase | ATP + Nicotinamide ribonucleotide => NAD + PPi | cytosol | 2.7.7.1, 2.7.7.18 | - | -
Nicotinamide amidohydrolase | NH3 + Niacin => H2O + Nicotinamide | cytosol | 3.5.1.19, 3.5.1.4 | - | -
NAD+ glycohydrolase | H+ + Nicotinamide + ADPribose => H2O + NAD | cytosol | 3.2.2.5, 3.2.2.6 | - | -

Subsystem: Nicotinate and nicotinamide metabolism